A KEGG organism pathway
Organism: Sulfolobus acidocaldarius Ron12/I (Prokaryotes > Archaea > Thermoproteota > Sulfolobus)
The steps and any description are KEGG's general ones. This genome's genes are matched to them by orthology.
Only part of this genome's gene assignments is listed here.

Reactions
- 15-cis-Phytoene => all-trans-Phytofluene. 15-cis-Phytoene + Acceptor <=> all-trans-Phytofluene + Reduced acceptor (R09692, EC 1.3.99.28, 1.3.99.29, 1.3.99.31). Catalysed by phytoene desaturase: SacRon12I_08435.
- all-trans-Phytofluene => all-trans-zeta-Carotene. all-trans-Phytofluene + Acceptor <=> all-trans-zeta-Carotene + Reduced acceptor (R04787, EC 1.3.99.28, 1.3.99.29, 1.3.99.31). Catalysed by phytoene desaturase: SacRon12I_08435.
- all-trans-zeta-Carotene => all-trans-Neurosporene. all-trans-zeta-Carotene + Reduced acceptor + Oxygen <=> all-trans-Neurosporene + 2 H2O + Acceptor (R04798, EC 1.3.99.26, 1.3.99.28, 1.3.99.31). Catalysed by phytoene desaturase: SacRon12I_08435.
- all-trans-Neurosporene => Lycopene. all-trans-Neurosporene + Reduced acceptor + Oxygen <=> Lycopene + Acceptor + 2 H2O (R04800, EC 1.3.99.26, 1.3.99.31). Catalysed by phytoene desaturase: SacRon12I_08435.

Name of this pathway: Carotenoid biosynthesis - Sulfolobus acidocaldarius Ron12/I
KEGG pathway sacr00906
Class: Metabolism > Metabolism of terpenoids and polyketides
